One subsystem of AGORA2 Enterococcus faecalis B2277, a genome-scale metabolic model of Enterococcus faecalis B2277, version 2.01: 4 reactions and 6 genes.

1. Citrate Lyase, EC 4.1.3.6
   Citrate => Acetate + Oxaloacetate  (cytosol)
   Genes: SOE_RS04160 or SOE_RS04155 or SOE_RS04165

2. Malate Dehydrogenase, EC 1.1.1.299, 1.1.1.37
   L-malate + NAD+ <=> H+ + NADH + Oxaloacetate  (cytosol)
   Genes: 1157386.3.245_38.peg or 1157386.3.706_38.peg

3. fumarate reductase, EC 1.3.99.1
   Fumarate + Ubiquinol-8 => Ubiquinone-8 + Succinate  (cytosol)

4. succinate dehydrogenase, EC 1.3.5.2
   FAD + Succinate <=> FADH2 + Fumarate  (cytosol)
   Genes: SOE_RS15205

Genes: SOE_RS04160, SOE_RS04155, SOE_RS04165, 1157386.3.245_38.peg, 1157386.3.706_38.peg, SOE_RS15205

Subsystem: Citric acid cycle